# Cardiolipin Biosynthesis CL(15:0/17:0/a-17:0/21:0) (SMP0205025)

Organism: Homo sapiens
Category: Metabolic

## Summary
Cardiolipin (CL) is an important component of the inner mitochondrial membrane where it constitutes about 20% of the total lipid composition. It is essential for the optimal function of numerous enzymes that are involved in mitochondrial energy metabolism (Wikipedia). Cardiolipin biosynthesis occurs mainly in the mitochondria, but there also exists an alternative synthesis route for CDP-diacylglycerol that takes place in the endoplasmic reticulum. This second route may supplement this pathway. All membrane-localized enzymes are coloured dark green in the image. First, dihydroxyacetone phosphate (or glycerone phosphate) from glycolysis is used by the cytosolic enzyme glycerol-3-phosphate dehydrogenase [NAD(+)] to synthesize sn-glycerol 3-phosphate. Second, the mitochondrial outer membrane enzyme glycerol-3-phosphate acyltransferase esterifies an acyl-group to the sn-1 position of sn-glycerol 3-phosphate to form 1-acyl-sn-glycerol 3-phosphate (lysophosphatidic acid or LPA). Third, the enzyme 1-acyl-sn-glycerol-3-phosphate acyltransferase converts LPA into phosphatidic acid (PA or 1,2-diacyl-sn-glycerol 3-phosphate) by esterifying an acyl-group to the sn-2 position of the glycerol backbone. PA is then transferred to the inner mitochondrial membrane to continue cardiolipin synthesis. Fourth, magnesium-dependent phosphatidate cytidylyltransferase catalyzes the conversion of PA into CDP-diacylglycerol. Fifth, CDP-diacylglycerol--glycerol-3-phosphate 3-phosphatidyltransferase synthesizes phosphatidylglycerophosphate (PGP). Sixth, phosphatidylglycerophosphatase and protein-tyrosine phosphatase dephosphorylates PGP to form phosphatidylglycerol (PG). Last, cardiolipin synthase catalyzes the synthesis of cardiolipin by transferring a phosphatidyl group from a second CDP-diacylglycerol to PG. It requires a divalent metal cation cofactor.

## References
PMID 16678169, PMID 21173190, PMID 22409430, PMID 16460752, PMID 24549054, PMID 7772607, PMID 14702039, PMID 17974005